Cardiolipin Biosynthesis CL(16:1(9Z)/18:1(11Z)/18:3(6Z,9Z,12Z)/18:3(6Z,9Z,12Z)) (SMP0084172, PW085190)

Organism: Caenorhabditis elegans
Category: Metabolite Pathway / Metabolic

Summary
Cardiolipin (CL) is an important component of the inner mitochondrial membrane where it constitutes about 20% of the total lipid composition. It is essential for the optimal function of numerous enzymes that are involved in mitochondrial energy metabolism (Wikipedia). Cardiolipin biosynthesis occurs mainly in the mitochondria, but there also exists an alternative synthesis route for CDP-diacylglycerol that takes place in the endoplasmic reticulum. This second route may supplement this pathway. All membrane-localized enzymes are coloured dark green in the image. First, dihydroxyacetone phosphate (or glycerone phosphate) from glycolysis is used by the cytosolic enzyme glycerol-3-phosphate dehydrogenase [NAD(+)] to synthesize sn-glycerol 3-phosphate. Second, the mitochondrial outer membrane enzyme glycerol-3-phosphate acyltransferase esterifies an acyl-group to the sn-1 position of sn-glycerol 3-phosphate to form 1-acyl-sn-glycerol 3-phosphate (lysophosphatidic acid or LPA). Third, the enzyme 1-acyl-sn-glycerol-3-phosphate acyltransferase converts LPA into phosphatidic acid (PA or 1,2-diacyl-sn-glycerol 3-phosphate) by esterifying an acyl-group to the sn-2 position of the glycerol backbone. PA is then transferred to the inner mitochondrial membrane to continue cardiolipin synthesis. Fourth, magnesium-dependent phosphatidate cytidylyltransferase catalyzes the conversion of PA into CDP-diacylglycerol. Fifth, CDP-diacylglycerol--glycerol-3-phosphate 3-phosphatidyltransferase synthesizes phosphatidylglycerophosphate (PGP). Sixth, phosphatidylglycerophosphatase and protein-tyrosine phosphatase dephosphorylates PGP to form phosphatidylglycerol (PG). Last, cardiolipin synthase catalyzes the synthesis of cardiolipin by transferring a phosphatidyl group from a second CDP-diacylglycerol to PG.

Reactions
1. NADH + Dihydroxyacetone phosphate + Hydrogen Ion => NAD + Glycerol 3-phosphate; enzyme: Glycerol-3-phosphate dehydrogenase [NAD(+)], cytoplasmic (gpdh-2)
2. Palmitoleyl-CoA + Glycerol 3-phosphate => Coenzyme A + LPA(16:1(9Z)/0:0); enzyme: Probable glycerol-3-phosphate acyltransferase, mitochondrial (acl-6)
3. LPA(16:1(9Z)/0:0) + cis-Vaccenoyl-CoA => Coenzyme A + PA(16:1(9Z)/18:1(11Z)); enzyme: Putative 1-acyl-sn-glycerol-3-phosphate acyltransferase acl-1 (acl-1)
4. Transport: PA(16:1(9Z)/18:1(11Z)) [Mitochondrial Outer Membrane] => PA(16:1(9Z)/18:1(11Z)) [Mitochondrial Inner Membrane]
5. PA(16:1(9Z)/18:1(11Z)) + Cytidine triphosphate => CDP-DG(16:1(9Z)/18:1(11Z)) + Pyrophosphate; enzyme: Phosphatidate cytidylyltransferase (cdgs-1); EC 2.7.7.41
6. CDP-DG(16:1(9Z)/18:1(11Z)) + Glycerol 3-phosphate => Cytidine monophosphate + PGP(16:1(9Z)/18:1(11Z)); enzyme: CDP-diacylglycerol--glycerol-3-phosphate 3-phosphatidyltransferase (pgs-1); EC 2.7.8.5
7. Water + PGP(16:1(9Z)/18:1(11Z)) => PG(16:1(9Z)/18:1(11Z)) + Phosphate; enzyme: Uncharacterized protein (F13D11.3)
8. CDP-DG(18:3(6Z,9Z,12Z)/18:3(6Z,9Z,12Z)) + PG(16:1(9Z)/18:1(11Z)) => Cytidine monophosphate + CL(16:1(9Z)/18:1(11Z)/18:3(6Z,9Z,12Z)/18:3(6Z,9Z,12Z)); enzyme: Probable cardiolipin synthase (CMP-forming) (crls-1)

Linked pathways
Glycolysis via Dihydroxyacetone phosphate

Proteins
Probable glycerol-3-phosphate dehydrogenase 2 (gpdh-2, P34517); Probable cardiolipin synthase (CMP-forming) (crls-1, O01916); Uncharacterized protein (F13D11.3, Q19388); CDP-diacylglycerol--glycerol-3-phosphate 3-phosphatidyltransferase (pgs-1, Q9BL79); Phosphatidate cytidylyltransferase (cdgs-1, P53439); Putative 1-acyl-sn-glycerol-3-phosphate acyltransferase acl-1 (acl-1, Q93841); Probable glycerol-3-phosphate acyltransferase, mitochondrial (acl-6, Q22949)

Metabolites
CDP-DG(16:1(9Z)/18:1(11Z)); CDP-DG(18:3(6Z,9Z,12Z)/18:3(6Z,9Z,12Z)); CL(16:1(9Z)/18:1(11Z)/18:3(6Z,9Z,12Z)/18:3(6Z,9Z,12Z)); Coenzyme A; Cytidine monophosphate; Cytidine triphosphate; Dihydroxyacetone phosphate; Glycerol 3-phosphate; Hydrogen Ion; LPA(16:1(9Z)/0:0); NAD; NADH; PA(16:1(9Z)/18:1(11Z)); PG(16:1(9Z)/18:1(11Z)); PGP(16:1(9Z)/18:1(11Z)); Palmitoleyl-CoA; Phosphate; Pyrophosphate; Water; cis-Vaccenoyl-CoA

References
PMID 22409430, PMID 28978773, PMID 26121959, PMID 7906398, PMID 9851916, PMID 24449268